Arginine and proline metabolism in Staphylococcus cohnii
Subsystem of 29382.24 (emmamglass/PATHGENN), a genome-scale metabolic model of Staphylococcus cohnii. It holds 33 reactions and 45 genes.
The model file names no subsystems; reactions are grouped by the subsystem or pathway that their identifiers have in BiGG, VMH, KEGG or MetaCyc, so a group may be only a fragment of its pathway.
Gene identifiers with a prefix, such as lagg:B0E33_10030, appear to be sequence matches in KEGG and can belong to other species.

reaction | equation | compartment | EC | gene rule | PMID
4-Guanidinobutanamide amidohydrolase | 4-Guanidinobutanamide + H2O => 4-Guanidinobutanoate + NH3 | cytosol | 3.5.1.4 | lagg:B0E33_10030 or vei:Veis_0353 | -
ARGDC | L-Arginine + H+ <=> Agmatine + CO2 | cytosol | 4.1.1.19 | spor:SporoP33_09465 | -
Agmatinase | H2O + Agmatine => Urea + Putrescine | cytosol | 3.5.3.11 | scoh:BZ166_02795 | -
ARGINASE-RXN | H2O + L-Arginine <=> Ornithine + Urea | cytosol | 3.5.3.1 | seqo:SE1039_18560 | -
L-Ornithine:2-oxo-acid aminotransferase | 2-Oxoglutarate + Ornithine <=> L-Glutamate5-semialdehyde + L-Glutamate | cytosol | 2.6.1.13 | snl:BJD96_01525 or scoh:BZ166_01025 | -
Amino-Acid N-Acetyltransferase | Acetyl-CoA + L-Glutamate => N-Acetyl-L-glutamate + CoA + H+ | cytosol | 2.3.1.1 | csr:Cspa_c42080 or ade:Adeh_1022 or snl:BJD96_01535 | -
ACETYLGLUTKIN-RXN | ATP + N-Acetyl-L-glutamate <=> n-acetylglutamyl-phosphate + ADP | cytosol | 2.7.2.8 | scoh:BZ166_05725 | -
N-Acetyl-G-Glutamyl-Phosphate Reductase, Irreversible, Mitochondrial | NADPH + H+ + n-acetylglutamyl-phosphate <=> 2-Acetamido-5-oxopentanoate + NADP + Phosphate | cytosol | 1.2.1.38 | scoh:BZ166_05715 | -
2-N-acetyl-L-ornithine:L-glutamate N-acetyltransferase | N-Acetylornithine + L-Glutamate <=> Ornithine + N-Acetyl-L-glutamate | cytosol | 2.3.1.35 | snl:BJD96_01535 | -
L-Ornithine Ammonia-Lyase (Cyclizing; L-Proline-Forming) | Ornithine => L-Proline + NH3 | cytosol | 4.3.1.12 | snl:BJD96_12255 or car:cauri_1343 | -
Proline Racemase | L-Proline => D-Proline | cytosol | 5.1.1.4 | hhi:HAH_2901 | -
1-pyrroline-5-carboxylate reductase | NADP + L-Proline <=> NADPH + 2 H+ + 1-Pyrroline-5-carboxylate | cytosol | 1.5.1.2 | scoh:BZ166_10850 or fpla:A4U99_07255 | -
1-pyrroline-5-carboxylate reductase | NAD + L-Proline <=> NADH + 2 H+ + 1-Pyrroline-5-carboxylate | cytosol | 1.5.1.2 | scoh:BZ166_10850 or fpla:A4U99_07255 | -
Carbamoyl-phosphate:L-ornithine carbamoyltransferase | Ornithine + Carbamoylphosphate => Phosphate + H+ + Citrulline | cytosol | 2.1.3.3 | snl:BJD96_01585 | -
N-(omega)-Hydroxyarginine,NADPH:oxygen oxidoreductase(nitric-oxide-forming) | 2 N-(omega)-Hydroxyarginine + NADPH + 2 O2 <=> 2 H2O + NADP + H+ + 2 Citrulline + 2 NO | cytosol | 1.14.13.165, 1.14.13.39 | toq:HCG51_05865 | -
L-Glutamate 5-semialdehyde:NAD+ oxidoreductase | H2O + NAD + L-Glutamate5-semialdehyde <=> NADH + L-Glutamate + 2 H+ | cytosol | 1.2.1.88, 1.5.1.12 | scoh:BZ166_06190 or len:LEP3755_09400 | -
L-erythro-4-Hydroxyglutamate:2-oxoglutarate aminotransferase | (2S,4R)-2-amino-4-hydroxypentanedioate + 2-Oxoglutarate <=> (2R)-2-hydroxy-4-oxopentanedioate + L-Glutamate | cytosol | 2.6.1.1, 2.6.1.23 | tphg:FUT81_09625 | -
Urea:carbon-dioxide ligase (ADP-forming) | ATP + Urea + H2CO3 <=> ADP + Phosphate + H+ + Allophanate | cytosol | 6.3.4.6 | htq:FRZ44_06530 | -
Urea-1-carboxylate amidohydrolase | Allophanate + H2O + 3 H+ => 2 CO2 + 2 NH3 | cytosol | 3.5.1.54 | ndp:E2C04_14660 or acb:A1S_1269 or rle:pRL100433 or psb:Psyr_2720 | -
Acetyl-Coa:Putrescine N-Acetyltransferase | Putrescine + Acetyl-CoA => N-Acetylputrescine + CoA + H+ | cytosol | 2.3.1.57 | tkr:C7K43_06980 or cgh:CGC50_02845 or hhw:NCTC503_00024 or scoh:BZ166_09790 or capn:CBG49_11935 or aarg:Aargi30884_21960 or pib:BBD41_22950 or vhl:BME96_05920 | -
Creatinine iminohydrolase | Creatinine + H2O + H+ <=> N-Methylhydantoin + NH3 | cytosol | 3.5.4.1, 3.5.4.21 | scoh:BZ166_05135 or sfa:Sfla_2548 | -
N4-Acetylaminobutanal:NAD+ oxidoreductase | N4-Acetylaminobutanal + H2O + NAD <=> 4-Acetamidobutanoate + NADH + 2 H+ | cytosol | 1.2.1.3 | scoh:BZ166_08815 or scoh:BZ166_08295 or scoh:BZ166_05475 or sld:T261_0279 | -
4-Aminobutyraldehyde:NAD+ oxidoreductase | 4-Aminobutanal + H2O + NADP <=> NADPH + 2 H+ + GABA | cytosol | 1.2.1.3 | scoh:BZ166_08815 or scoh:BZ166_08295 or scoh:BZ166_05475 or sld:T261_0279 | -
1-pyrroline dehydrogenase | H2O + NAD + 4-Aminobutanal <=> NADH + 2 H+ + GABA | cytosol | 1.2.1.-, 1.2.1.19, 1.2.1.3 | scoh:BZ166_08815 or scoh:BZ166_08295 or scoh:BZ166_05475 or sld:T261_0279 | -
L-Arginine,NADPH:oxygen oxidoreductase (nitric-oxide-forming) | 3 NADPH + 4 O2 + 2 L-Arginine + H+ => 2 Citrulline + 2 NO + 4 H2O + 3 NADP | cytosol | 1.14.13.39 | toq:HCG51_05865 | -
L-Arginine,Nadph:Oxygen Oxidoreductase (N-(Omega)-Hydroxyarginine-Forming) | NADPH + O2 + L-Arginine + H+ => H2O + NADP + N-(omega)-Hydroxyarginine | cytosol | 1.14.13.39 | toq:HCG51_05865 | -
Creatinine amidohydrolase | Creatinine + H2O <=> Creatine | cytosol | 3.5.2.10 | crs:FQB35_12790 | -
HPROa | trans-4-Hydroxy-L-proline + NAD <=> 3-Hydroxy-L-1-pyrroline-5-carboxylate + NADH + 2 H+ | cytosol | 1.5.1.2 | scoh:BZ166_10850 or fpla:A4U99_07255 | -
L-hydroxyproline dehydrogenase (NADP) | NADP + trans-4-Hydroxy-L-proline <=> NADPH + 2 H+ + 3-Hydroxy-L-1-pyrroline-5-carboxylate | cytosol | 1.5.1.2 | scoh:BZ166_10850 or fpla:A4U99_07255 | -
rxn05124 | gamma-L-Glutamylputrescine + H2O + O2 => gamma-glutamyl-gamma-butyraldehyde + NH3 + H2O2 | cytosol | 1.4.3.-, 1.4.3.M3 | bac:BamMC406_5161 | -
D-Aspartate:2-oxoglutarate aminotransferase | D-Aspartate + 4-Hydroxy-2-oxoglutarate <=> Oxaloacetate + 4-Hydroxy-L-glutamate | cytosol | 2.6.1.21 | snl:BJD96_05630 | -
L-erythro-4-Hydroxyglutamate:NAD+ oxidoreductase | 4-Hydroxy-L-glutamate + NADH + 2 H+ <=> L-4-Hydroxyglutamatesemialdehyde + H2O + NAD | cytosol | 1.5.1.12, 1.5.99.8 | scoh:BZ166_06190 or len:LEP3755_09400 | -
Atp:L-Arginine Nomega-Phosphotransferase | ATP + L-Arginine <=> Phosphoarginine + ADP + H+ | cytosol | 2.7.3.3 | alp:LPB137_00180 | -

Genes: lagg:B0E33_10030, vei:Veis_0353, snl:BJD96_01525, scoh:BZ166_01025, csr:Cspa_c42080, ade:Adeh_1022, snl:BJD96_01535, spor:SporoP33_09465, scoh:BZ166_05135, sfa:Sfla_2548, snl:BJD96_12255, car:cauri_1343, tkr:C7K43_06980, cgh:CGC50_02845, hhw:NCTC503_00024, scoh:BZ166_09790, capn:CBG49_11935, aarg:Aargi30884_21960, pib:BBD41_22950, vhl:BME96_05920, scoh:BZ166_08815, scoh:BZ166_08295, scoh:BZ166_05475, sld:T261_0279, scoh:BZ166_02795, toq:HCG51_05865, hhi:HAH_2901, crs:FQB35_12790, scoh:BZ166_05725, scoh:BZ166_06190, len:LEP3755_09400, ndp:E2C04_14660, acb:A1S_1269, rle:pRL100433, psb:Psyr_2720, snl:BJD96_01585, scoh:BZ166_05715, seqo:SE1039_18560, scoh:BZ166_10850, fpla:A4U99_07255, bac:BamMC406_5161, htq:FRZ44_06530, tphg:FUT81_09625, snl:BJD96_05630, alp:LPB137_00180